Heme synthesis in an organism or community that the file does not name
Subsystem of Leaf405 (apachecolab/GEM-Generation-Pipeline), a genome-scale metabolic model of an organism or community that the file does not name. It holds 8 reactions and 12 genes.

- L-Glutamate 1-semialdehyde <-> 5-Amino-4-oxopentanoate in the cytosol. Glutamate-1-semialdehyde aminotransferase (EC 5.4.3.8), encoded by WP_055988050.1. Rhea 14265, 14266; KEGG R02272; MetaNetX MNXR99850.
- 2 5-Amino-4-oxopentanoate -> 2 H_2O + H+ + Porphobilinogen in the cytosol. Porphobilinogen synthase (EC 4.2.1.24), encoded by WP_055984759.1. Rhea 24064, 24065; KEGG R00036; MetaNetX MNXR103095.
- H_2O + 4 Porphobilinogen -> Hydroxymethylbilane + 4 Ammonium in the cytosol. Hydroxymethylbilane synthase (EC 2.5.1.61, 4.3.1.8), encoded by WP_055985409.1. Rhea 13185, 13186; KEGG R00084; MetaNetX MNXR100658.
- Hydroxymethylbilane -> H_2O + Uroporphyrinogen III in the cytosol. Uroporphyrinogen-III synthase (EC 4.2.1.75), encoded by WP_055986823.1. Rhea 18965, 18966; KEGG R03165; MetaNetX MNXR105139.
- 4 H+ + Uroporphyrinogen III -> 4 CO_2 + Coproporphyrinogen III in the cytosol. Uroporphyrinogen decarboxylase (uroporphyrinogen III) (EC 4.1.1.37), encoded by WP_055985420.1. Rhea 19865, 19866; KEGG R03197; MetaNetX MNXR105140.
- Coproporphyrinogen III + 2 H+ + O_2 -> 2 CO_2 + 2 H_2O + Protoporphyrinogen IX in the cytosol. Coproporphyrinogen oxidase (O2 required) (EC 1.3.3.3), encoded by WP_055979921.1 or WP_055982550.1 or WP_082504959.1. Rhea 18257, 18258; KEGG R03220; MetaNetX MNXR96880.
- 1.5 O_2 + Protoporphyrinogen IX -> 3 H_2O + Protoporphyrin in the cytosol. Protoporphyrinogen oxidase (aerobic) (EC 1.3.3.4), encoded by WP_055980989.1 or WP_055981393.1. MetaNetX MNXR146109.
- Iron (II) + Protoporphyrin -> 2 H+ + Protoheme in the cytosol. Ferrochelatase (EC 4.99.1.1), encoded by WP_055984226.1 or WP_055986317.1. Rhea 22584, 22585; KEGG R00310; MetaNetX MNXR99471.